Energy Metabolism in Clostridium sporosphaeroides DSM 1294 VPI 4527
Subsystem of EMBL GEMs Clostridium sporosphaeroides DSM 1294 VPI 4527, a genome-scale metabolic model of Clostridium sporosphaeroides DSM 1294 VPI 4527. It holds 6 reactions and 9 genes.
The model file names no subsystems; reactions are grouped by the subsystem or pathway that their identifiers have in BiGG, VMH, KEGG or MetaCyc, so a group may be only a fragment of its pathway.

1. Quinon:iron(III) oxidoreductase
   2 Fe3+ [extracellular space] + Ubiquinol [cytosol] -> 2 Fe2+ [extracellular space] + 2 H+ [extracellular space] + Ubiquinone [cytosol]

2. NAD:FAD oxidoreductase
   Flavin adenine dinucleotide reduced + 2 Nicotinamide adenine dinucleotide + Ferredoxin (reduced form 4:2) <-> Flavin adenine dinucleotide oxidized + 2 Nicotinamide adenine dinucleotide - reduced + Ferredoxin (oxidized form 4:2)  (cytosol)
   Genes: (WP_020072271.1 and WP_020072345.1) or (WP_020072345.1 and WP_020074512.1)

3. NADH dehydrogenase
   3 H+ [cytosol] + Nicotinamide adenine dinucleotide - reduced [cytosol] + Ubiquinone [cytosol] -> Nicotinamide adenine dinucleotide [cytosol] + 2 H+ [extracellular space] + Ubiquinol [cytosol]
   Genes: WP_020074005.1

4. Succinate dehydrogenase cytochrome b
   Flavin adenine dinucleotide reduced + Ubiquinone -> Flavin adenine dinucleotide oxidized + Ubiquinol  (cytosol)
   Genes: WP_020073553.1 or WP_020073556.1

5. Rubredoxin oxidoreductase
   Nicotinamide adenine dinucleotide - reduced + 2 Rubredoxin oxidized -> H+ + Nicotinamide adenine dinucleotide + 2 Rubredoxin reduced  (cytosol)
   Genes: WP_020072725.1 and WP_081626938.1

6. Rubredoxin oxygen reductase
   4 H+ + O2 + 4 Rubredoxin reduced -> 2 H2O + 4 Rubredoxin oxidized  (cytosol)
   Genes: WP_020072664.1 and WP_081626938.1